Pentose and glucuronate interconversions in Helicobacter pylori Hp H 24b
Subsystem of AGORA2 Helicobacter pylori Hp H 24b, a genome-scale metabolic model of Helicobacter pylori Hp H 24b, version 2.01. It holds 6 reactions and 7 genes.
Reactions are grouped by the subsystem they have in other AGORA2 strains.

reaction | equation | compartment | EC | gene rule | PMID
L-arabinose isomerase | L-arabinose <-> L-Ribulose | cytoplasm | 5.3.1.4 | AYS76_RS00610 | -
2-dehydro-3-deoxygluconokinase | 2-Dehydro-3-deoxy-D-gluconate + ATP -> 2-Dehydro-3-deoxy-D-gluconate 6-phosphate + ADP + H+ | cytoplasm | 2.7.1.178, 2.7.1.45 | AYS76_RS04950 | -
D ribose aldose ketose isomerase | D-ribose <-> D-ribulose | cytoplasm | - | AYS76_RS06725 | -
D-Galactono-1,4-lactone hydroxyacylhydrolase | gamma-D-Galactonolactone + H2O <-> D-Galactonate + H+ | cytoplasm | - | WP_000174026.1 | -
L-ribulose-5-phosphate 3-epimerase | L-Ribulose 5-phosphate <-> L-Xylulose 5-phosphate | cytoplasm | - | 992094.3.1512_38.peg | -
xylose isomerase | aldehydo-D-xylose <-> D-xylulose | cytoplasm | 5.3.1.5 | WP_000957660.1 or AYS76_RS06115 | -